blankName (QuantitativeBiology/ai-hackathon-humangem): genome-scale metabolic model of Homo sapiens
File medium-671e836367589246_human1-1.19.0_P1.xml.gz in the GitHub repository QuantitativeBiology/ai-hackathon-humangem.
release_status: release candidate (P1 per D11; built before T1)
model_id: medium-671e836367589246
medium: M2(f=1) DMEM+pyruvate
medium_source_tier: attribution:7
git_commit: b200324e1cd2eb5a760e6213f188eb33fa0dc7ac
input_shas: {"data/Human1/data/metabolicTasks/metabolicTasks_Essential.txt": "d0c58503fc44d1eb49ea1b89f4cc90930a06bcd2c3972083c0986cfb126a0f18", "data/Human1/model/Human-GEM.xml": "5aa161fbd52e79051dc445d87965db0716219d95ef1a6f0a8c5bd51fd60e075c", "data/depmap/Model.csv": "65eb1895800e71a963a3ab56e5d08c8d006cb0d9e7aa68f7e34a3810a2a3cbc7", "results/m6/scores/line_assignment.tsv": "ab0faa7b5b4e8f2638fa814d20a967f53edde7b82baa792d1dd3f9807e734858", "results/m6/scores/w3_mev.tsv": "4fe6bb5a8dc5f4cb22319287ccb9749cf267674bc22f215240058f236331fefd", "results/m6/sweeps/catalog.tsv": "c7b906bf2b31340fcab1f5ac0510a2916bcaadc822383a0125911048721d9cb2", "results/m6/sweeps/ratio_r_human1.parquet": "71267b89b247793898f6e0441612e83dab223c53a9e14b6c5fe95c3cf17b7f18", "results/w2/controls/line_sweeps.tsv": "404018a7ec576e3dcb1d0467f758dcf9653715e286636c5ee5119f5cb21af42e", "results/w2/floor/floor.tsv": "7f6f44ddbd1d82944560d7815f520bc904d41430d945d34d412e8da72434a4b2", "results/w2/floor/floor_mult.tsv": "c691d206f1c1b33ed5668b3e82b1ea71f10eee5f9927e2a7127300d4fbbc5e7b", "results/w2/floor/requirements.tsv": "8365032f180e4dd050ceeca50abae69f7211da5d52f5decb56c40dba2f5b74cc", "results/w2/ko/ratio_r_human1.parquet": "e8050295406794d739b071f669992063f03bebe6f98b47c296803bfe192722ad", "results/w2/media_library/compositions.tsv": "1ae56834254ba1991d25461e1d950962e00f6cd23a5f2ce0c72832d2b2cd8326", "results/w2/media_library/exchange_map.tsv": "b38111abb246e55955b4ca6b65869a3d8e0d84136679ab7c07f7549bf
repaired_reactions: none (generic parent; no context family, nothing pruned or re-opened)
flags: W3-D1;W3-MEV;W2-SHUF;W2-MOPEN

The model has 12971 reactions, 8455 metabolites and 2887 genes. Metabolites by compartment: cytosol 3341, extracellular 1660, endoplasmic reticulum 971, mitochondria 931, peroxisome 507, lysosome 452, Golgi apparatus 361, nucleus 212, inner mitochondria 20.

Subsystems (reactions, genes):
- Transport reactions: 4157, 563
- Exchange/demand reactions: 1658, 0
- Drug metabolism: 572, 55
- Fatty acid oxidation: 441, 70
- Bile acid biosynthesis: 256, 94
- Peptide metabolism: 242, 0
- Formation and hydrolysis of cholesterol esters: 179, 4
- Leukotriene metabolism: 170, 199
- Isolated: 158, 524
- Xenobiotics metabolism: 158, 110
- Phenylalanine, tyrosine and tryptophan biosynthesis: 157, 133
- Arachidonic acid metabolism: 138, 107
- Carnitine shuttle (endoplasmic reticular): 131, 7
- Sphingolipid metabolism: 131, 130
- Nucleotide metabolism: 125, 151
- Carnitine shuttle (mitochondrial): 112, 8
- Purine metabolism: 109, 136
- Glycerophospholipid metabolism: 102, 106
- Arginine and proline metabolism: 99, 58
- N-glycan metabolism: 95, 69
- Inositol phosphate metabolism: 93, 101
- Retinol metabolism: 93, 129
- Steroid metabolism: 92, 88
- Miscellaneous: 80, 95
- Tyrosine metabolism: 78, 60
- Pyrimidine metabolism: 76, 71
- Glycerolipid metabolism: 76, 65
- Keratan sulfate degradation: 76, 13
- Fatty acid biosynthesis: 75, 27
- Omega-3 fatty acid metabolism: 74, 52
- Prostaglandin biosynthesis: 71, 49
- Acyl-CoA hydrolysis: 68, 9
- Fatty acid activation (cytosolic): 67, 16
- Estrogen metabolism: 66, 68
- Folate metabolism: 64, 18
- Glycine, serine and threonine metabolism: 63, 59
- Eicosanoid metabolism: 60, 42
- Cholesterol metabolism: 60, 31
- Omega-6 fatty acid metabolism: 59, 38
- Keratan sulfate biosynthesis: 59, 22
- Carnitine shuttle (cytosolic): 57, 3
- Beta oxidation of even-chain fatty acids (mitochondrial): 57, 14
- Fatty acid activation (endoplasmic reticular): 55, 10
- Valine, leucine, and isoleucine metabolism: 53, 68
- Glycosphingolipid biosynthesis-lacto and neolacto series: 51, 27
- Vitamin E metabolism: 51, 55
- Fatty acid metabolism: 51, 7
- Beta oxidation of even-chain fatty acids (peroxisomal): 50, 9
- Blood group biosynthesis: 49, 16
- Pool reactions: 48, 11
- Cysteine and methionine metabolism: 46, 43
- Chondroitin / heparan sulfate biosynthesis: 45, 43
- Glycolysis / Gluconeogenesis: 44, 73
- Chondroitin sulfate degradation: 44, 17
- Lysine metabolism: 42, 49
- Alanine, aspartate and glutamate metabolism: 41, 35
- Starch and sucrose metabolism: 38, 31
- Amino sugar and nucleotide sugar metabolism: 38, 32
- Beta oxidation of unsaturated fatty acids (n-9) (peroxisomal): 38, 9
- Beta oxidation of odd-chain fatty acids (mitochondrial): 38, 11
- Glycosphingolipid biosynthesis-ganglio series: 37, 25
- Androgen metabolism: 36, 23
- Nicotinate and nicotinamide metabolism: 36, 46
- Protein degradation: 35, 20
- Linoleate metabolism: 35, 63
- Pyruvate metabolism: 34, 47
- Tricarboxylic acid cycle and glyoxylate/dicarboxylate metabolism: 34, 47
- Vitamin D metabolism: 34, 10
- Bile acid recycling: 33, 16
- Fatty acid biosynthesis (even-chain): 32, 6
- Fatty acid biosynthesis (unsaturated): 32, 15
- Glycosylphosphatidylinositol (GPI)-anchor biosynthesis: 31, 28
- Heparan sulfate degradation: 30, 13
- Fatty acid biosynthesis (odd-chain): 29, 1
- Porphyrin metabolism: 28, 22
- Cholesterol biosynthesis 1 (Bloch pathway): 27, 19
- Biopterin metabolism: 27, 12
- Pentose phosphate pathway: 26, 27
- Propanoate metabolism: 25, 43
- Glycosphingolipid metabolism: 25, 75
- Pantothenate and CoA metabolism: 25, 13
- Protein assembly: 24, 13
- Fructose and mannose metabolism: 23, 32
- Metabolism of other amino acids: 23, 28
- Beta oxidation of poly-unsaturated fatty acids (mitochondrial): 22, 8
- Galactose metabolism: 21, 26
- Aminoacyl-tRNA biosynthesis: 21, 21
- Acylglycerides metabolism: 21, 38
- Beta oxidation of unsaturated fatty acids (n-9) (mitochondrial): 21, 12
- Histidine metabolism: 20, 56
- Fatty acid elongation (even-chain): 20, 15
- Beta oxidation of phytanic acid (peroxisomal): 20, 13
- Serotonin and melatonin biosynthesis: 20, 54
- Phosphatidylinositol phosphate metabolism: 20, 22
- O-glycan metabolism: 19, 31
- Beta oxidation of di-unsaturated fatty acids (n-6) (peroxisomal): 18, 9
- Beta oxidation of di-unsaturated fatty acids (n-6) (mitochondrial): 18, 13
- Terpenoid backbone biosynthesis: 18, 15
- Artificial reactions: 18, 0
- Tryptophan metabolism: 17, 21
- Glutathione metabolism: 17, 32
- Beta oxidation of unsaturated fatty acids (n-7) (mitochondrial): 17, 12
- Pentose and glucuronate interconversions: 16, 14
- Beta-alanine metabolism: 16, 20
- Cholesterol biosynthesis 3 (Kandustch-Russell pathway): 16, 9
- Ether lipid metabolism: 16, 43
- Ascorbate and aldarate metabolism: 15, 10
- Beta oxidation of branched-chain fatty acids (mitochondrial): 13, 9
- Fatty acid elongation (odd-chain): 12, 15
- Fatty acid desaturation (even-chain): 12, 5
- Biotin metabolism: 12, 2
- Dietary fiber binding: 12, 0
- Glycosphingolipid biosynthesis-globo series: 11, 15
- Glucocorticoid biosynthesis: 11, 8
- Vitamin B6 metabolism: 11, 7
- Sulfur metabolism: 10, 10
- Oxidative phosphorylation: 10, 106
- ROS detoxification: 10, 4
- Ubiquinone synthesis: 10, 3
- Vitamin A metabolism: 10, 8
- Butanoate metabolism: 9, 18
- C5-branched dibasic acid metabolism: 9, 6
- Protein modification: 8, 8
- Carnitine shuttle (peroxisomal): 8, 7
- Beta oxidation of unsaturated fatty acids (n-7) (peroxisomal): 8, 9
- Riboflavin metabolism: 7, 13
- Thiamine metabolism: 7, 6
- Phenylalanine metabolism: 6, 3
- Lipoic acid metabolism: 4, 3
- Cholesterol biosynthesis 2: 4, 3
- Vitamin B12 metabolism: 4, 2
- Ubiquinone and other terpenoid-quinone biosynthesis: 4, 1
- Heme degradation: 3, 3
- Fatty acid desaturation (odd-chain): 2, 2
- Alkaloids biosynthesis: 2, 0
- Vitamin C metabolism: 2, 3
- Vitamin B2 metabolism: 2, 2
- Hippurate metabolism: 2, 0
- octane oxidation: 2, 3
- Toluene degradation: 2, 1
- Insect hormone biosynthesis: 2, 1
- Beta oxidation of odd-chain fatty acids (peroxisomal): 1, 0
- Glyoxylate and dicarboxylate metabolism: 1, 2
- Urea cycle: 1, 0
- Triacylglycerol synthesis: 1, 0
- Fatty acid degradation: 1, 1
- Pentose Phosphate Pathway: 1, 2

Biomass reaction Generic Human Biomass Reaction: 0.505626 alanine [cytosol] + 0.35926 arginine [cytosol] + 0.279425 asparagine [cytosol] + 0.352607 aspartate [cytosol] + 20.7045 ATP [cytosol] + 0.020401 cholesterol [cytosol] + 0.011658 CL pool [cytosol] + 0.039036 CTP [cytosol] + 0.046571 cysteine [cytosol] + 0.013183 dATP [nucleus] + 0.009442 dCTP [nucleus] + 0.009898 dGTP [nucleus] + 0.013091 dTTP [nucleus] + 0.275194 glucose-6-phosphate [cytosol] + 0.385872 glutamate [cytosol] + 0.325996 glutamine [cytosol] + 0.538891 glycine [cytosol] + 0.036117 GTP [cytosol] + 20.6508 H2O [cytosol] + 0.126406 histidine [cytosol] + 0.286078 isoleucine [cytosol] + 0.545544 leucine [cytosol] + 0.592114 lysine [cytosol] + 0.153018 methionine [cytosol] + 0.154463 PC-LD pool [cytosol] + 0.055374 PE-LD pool [cytosol] + 0.259466 phenylalanine [cytosol] + 0.023315 PI pool [cytosol] + 0.412484 proline [cytosol] + 0.005829 PS-LD pool [cytosol] + 0.392525 serine [cytosol] + 0.017486 SM pool [cytosol] + 0.31269 threonine [cytosol] + 0.013306 tryptophan [cytosol] + 0.159671 tyrosine [cytosol] + 0.053446 UTP [cytosol] + 0.352607 valine [cytosol] + 0.002914 PG-CL pool [cytosol] => 20.6508 ADP [cytosol] + 20.6508 H+ [cytosol] + 20.6508 Pi [cytosol] + biomass [cytosol]

Biomass reaction Biomass maintenance reaction without replication precursors: 0.50563 alanine + 0.35926 arginine + 0.27942 asparagine + 0.35261 aspartate + 20.7045 ATP + 0.020401 cholesterol + 0.011658 CL pool + 0.039036 CTP + 0.046571 cysteine + 0.27519 glucose-6-phosphate + 0.38587 glutamate + 0.326 glutamine + 0.53889 glycine + 0.036117 GTP + 20.6508 H2O + 0.12641 histidine + 0.28608 isoleucine + 0.54554 leucine + 0.59211 lysine + 0.15302 methionine + 0.15446 PC-LD pool + 0.055374 PE-LD pool + 0.25947 phenylalanine + 0.023315 PI pool + 0.41248 proline + 0.005829 PS-LD pool + 0.39253 serine + 0.017486 SM pool + 0.31269 threonine + 0.013306 tryptophan + 0.15967 tyrosine + 0.053446 UTP + 0.35261 valine + 0.002914 PG-CL pool => 20.6508 ADP + 20.6508 H+ + 20.6508 Pi + biomass